One subsystem of Path2Models BMID000000142182, a genome-scale metabolic model of Mesorhizobium australicum (strain LMG 24608 / HAMBI 3006 / WSM2073): 33 reactions and 25 genes.
The model assigns no subsystems; reactions are grouped by the KEGG pathway of their KEGG reaction, so a group may be only a fragment of its pathway. Arrows are two-way because the pipeline did not curate directions.

1. L-serine hydro-lyase (adding homocysteine; L-cystathionine-forming), EC 4.2.1.22
   H2O + L-cystathionine dizwitterion <=> homocysteine zwitterion + L-serine  (intracellular)
   Genes: MESAU_RS03760 [Mesau_00765]
   KEGG R01290

2. O4-succinyl-L-homoserine:hydrogen sulfide S-(3-amino-3-carboxypropyl)transferase, EC 2.5.1.-, 2.5.1.48, 4.2.99.9
   O-succinyl-L-homoserinate(1-) + hydrogen sulfide <=> homocysteine zwitterion + succinate(2-)  (intracellular)
   Genes: MESAU_RS29265 [Mesau_06023]
   KEGG R01288

3. 5-Methyltetrahydrofolate:L-homocysteine S-methyltransferase, EC 2.1.1.13, 2.1.1.14
   L-methionine zwitterion + (6S)-5,6,7,8-tetrahydrofolate <=> homocysteine zwitterion + 5-methyltetrahydrofolate(2-)  (intracellular)
   Genes: MESAU_RS17735 [Mesau_03641] or bmt [Mesau_03658]
   KEGG R00946

4. L-cystathionine L-homocysteine-lyase (deaminating; pyruvate-forming), EC 4.4.1.8
   H2O + L-cystathionine dizwitterion <=> homocysteine zwitterion + NH4(+) + pyruvate  (intracellular)
   Genes: MESAU_RS22990 [Mesau_04712]
   KEGG R01286

5. S-Adenosyl-L-homocysteine hydrolase, EC 3.3.1.1
   S-adenosyl-L-homocysteine + H2O <=> homocysteine zwitterion + adenosine  (intracellular)
   Genes: ahcY [Mesau_00390]
   KEGG R00192

6. O-acetyl-L-homoserine:hydrogen sulfide S-(3-amino-3-carboxypropyl)transferase, EC 2.5.1.49, 4.2.99.10, 4.2.99.8
   O-acetyl-L-homoserine zwitterion + hydrogen sulfide <=> homocysteine zwitterion + acetate  (intracellular)
   Genes: MESAU_RS21875 [Mesau_04485]
   KEGG R01287

7. O3-acetyl-L-serine:hydrogen-sulfide 2-amino-2-carboxyethyltransferase, EC 2.5.1.47, 2.5.1.49, 2.5.1.65, 4.2.99.8
   acetate + L-cysteine zwitterion <=> O-acetyl-L-serine zwitterion + hydrogen sulfide  (intracellular)
   Genes: MESAU_RS03660 [Mesau_00745] or cysK [Mesau_00833] or MESAU_RS20490 [Mesau_04201]
   KEGG R00897

8. acetyl-CoA:L-serine O-acetyltransferase, EC 2.3.1.30
   CoA + O-acetyl-L-serine zwitterion <=> acetyl-CoA(4-) + L-serine  (intracellular)
   Genes: cysE [Mesau_04333]
   KEGG R00586

9. Acetyl-CoA:L-homoserine O-acetyltransferase, EC 2.3.1.31
   CoA + O-acetyl-L-homoserine zwitterion <=> acetyl-CoA(4-) + L-homoserine zwitterion  (intracellular)
   Genes: metX [Mesau_01592]
   KEGG R01776

10. L-Homoserine:NAD+ oxidoreductase, EC 1.1.1.3
   H(+) + NADH(2-) + L-aspartate 4-semialdehyde <=> L-homoserine zwitterion + NAD(+)  (intracellular)
   Genes: MESAU_RS18515 [Mesau_03801]
   KEGG R01773

11. L-homoserine:NADP+ oxidoreductase, EC 1.1.1.3
   H(+) + L-aspartate 4-semialdehyde + NADPH <=> L-homoserine zwitterion + NADP(+)  (intracellular)
   Genes: MESAU_RS18515 [Mesau_03801]
   KEGG R01775

12. L-Aspartate-4-semialdehyde:NADP+ oxidoreductase (phosphorylating), EC 1.2.1.11
   H(+) + 4-phosphonato-L-aspartic acid(2-) + NADPH <=> L-aspartate 4-semialdehyde + NADP(+) + phosphate  (intracellular)
   Genes: MESAU_RS04990 [Mesau_01014]
   KEGG R02291

13. L-Serine hydro-lyase, EC 4.3.1.17
   2-aminoacrylic acid + H2O <=> L-serine  (intracellular)
   Genes: MESAU_RS19500 [Mesau_04001]
   KEGG R00590

14. L-Cysteine hydrogen-sulfide-lyase (deaminating; pyruvate-forming), EC 4.1.99.1, 4.4.1.1, 4.4.1.8
   H2O + L-cysteine zwitterion <=> H(+) + NH4(+) + pyruvate + hydrogen sulfide  (intracellular)
   Genes: MESAU_RS22990 [Mesau_04712]
   KEGG R00782

15. L-Cystine L-Cysteine-lyase (deaminating), EC 4.4.1.1, 4.4.1.8
   H2O + L-cystine zwitterion <=> NH4(+) + pyruvate + 3-disulfanyl-L-alanine zwitterion  (intracellular)
   Genes: MESAU_RS22990 [Mesau_04712]
   KEGG R02408

16. L-Methionine:oxygen oxidoreductase (deaminating), EC 1.4.3.2
   H2O + dioxygen + L-methionine zwitterion <=> NH4(+) + hydrogen peroxide + 4-methylthio-2-oxobutanoate  (intracellular)
   Genes: MESAU_RS20290 [Mesau_04160]
   KEGG R00648

17. R07396, EC 2.6.1.2, 2.6.1.42, 2.6.1.5, 2.6.1.57, 2.6.1.6, 2.6.1.73
   4-methylthio-2-oxobutanoate + L-glutamate <=> 2-oxoglutarate + L-methionine zwitterion  (intracellular)
   Genes: MESAU_RS20290 [Mesau_04160]
   KEGG R07396

18. L-cysteate:2-oxoglutarate aminotransferase, EC 2.6.1.1
   2-oxoglutarate + L-cysteate(1-) <=> 3-sulfonatopyruvate(2-) + L-glutamate  (intracellular)
   Genes: MESAU_RS11255 [Mesau_02287]
   KEGG R02433

19. 3-sulfino-L-alanine:2-oxoglutarate aminotransferase, EC 2.6.1.-, 2.6.1.1
   2-oxoglutarate + 3-sulfino-L-alanine <=> 3-sulfinyl-pyruvate + L-glutamate  (intracellular)
   Genes: MESAU_RS11255 [Mesau_02287]
   KEGG R02619

20. L-Cysteine:2-oxoglutarate aminotransferase, EC 2.6.1.1, 2.6.1.3
   2-oxoglutarate + L-cysteine zwitterion <=> 3-mercaptopyruvate + L-glutamate  (intracellular)
   Genes: MESAU_RS11255 [Mesau_02287]
   KEGG R00895

21. 3-Mercaptopyruvate:cyanide sulfurtransferase, EC 2.8.1.2
   pyruvate + trioxidosulfanidosulfate(1-) <=> 3-mercaptopyruvate + HSO(3)(-)  (intracellular)
   Genes: sseA [Mesau_04199]
   KEGG R03105

22. L-cysteine:2-oxoglutarate aminotransferase, EC 2.6.1.1
   2-oxoglutarate + L-cysteine zwitterion <=> 3-mercaptopyruvate + glutamate(1-)  (intracellular)
   Genes: MESAU_RS11255 [Mesau_02287]
   KEGG R00896

23. O-acetyl-L-homoserine acetate-lyase (L-homocysteine forming), EC 2.5.1.49
   H(+) + thioredoxin + trioxidosulfanidosulfate(1-) + O-acetyl-L-homoserine zwitterion <=> homocysteine zwitterion + thioredoxin disulfide + acetate + HSO(3)(-)  (intracellular)
   Genes: MESAU_RS21875 [Mesau_04485]
   KEGG R02026

24. S-Adenosyl-L-methionine:L-homocysteine S-methyltransferase, EC 2.1.1.-, 2.1.1.10
   H(+) + S-adenosyl-L-homocysteine + L-methionine zwitterion <=> homocysteine zwitterion + S-adenosyl-L-methionine  (intracellular)
   Genes: MESAU_RS17735 [Mesau_03641] or bmt [Mesau_03658]
   KEGG R00650

25. ATP:L-methionine S-adenosyltransferase, EC 2.5.1.6
   H2O + ATP + L-methionine zwitterion <=> diphosphate(3-) + S-adenosyl-L-methionine + phosphate  (intracellular)
   Genes: metK [Mesau_00026] or metK [Mesau_05687]
   KEGG R00177

26. S-Adenosyl-L-methionine:DNA (cytosine-5-)-methyltransferase, EC 2.1.1.37
   H(+) + a DNA 5-methylcytosine + S-adenosyl-L-homocysteine <=> DNA-Cytosines + S-adenosyl-L-methionine  (intracellular)
   Genes: MESAU_RS04470 [Mesau_00909] or MESAU_RS29150 [Mesau_05998]
   KEGG R04858

27. Trimethylaminoacetate:L-homosysteine S-methyltransferase, EC 2.1.1.5
   homocysteine zwitterion + betaine <=> N,N-dimethylglycine zwitterion + L-methionine zwitterion  (intracellular)
   Genes: MESAU_RS17735 [Mesau_03641] or bmt [Mesau_03658]
   KEGG R02821

28. 5-Methyltetrahydropteroyltri-L-glutamate:L-homocysteine S-methyltransferase, EC 2.1.1.14
   homocysteine zwitterion + 5-methyltetrahydropteroyltri-L-glutamate(4-) <=> tetrahydropteroyltri-L-glutamate(4-) + L-methionine zwitterion  (intracellular)
   Genes: MESAU_RS17735 [Mesau_03641] or bmt [Mesau_03658]
   KEGG R04405

29. ATP:L-aspartate 4-phosphotransferase, EC 2.7.2.4
   ATP + L-aspartate(1-) <=> 4-phosphonato-L-aspartic acid(2-) + ADP  (intracellular)
   Genes: MESAU_RS08235 [Mesau_01676]
   KEGG R00480

30. 5-Methylthio-5-deoxy-D-ribose-1-phosphate ketol-isomerase, EC 5.3.1.23
   S-methyl-5-thio-alpha-D-ribose 1-phosphate(2-) <=> S-methyl-5-thio-D-ribulose 1-phosphate(2-)  (intracellular)
   Genes: mtnA [Mesau_05254]
   KEGG R04420

31. ATP:S5-methyl-5-thio-D-ribose 1-phosphotransferase, EC 2.7.1.100
   H(+) + S-methyl-5-thio-alpha-D-ribose 1-phosphate(2-) + ADP <=> ATP + 5-S-methyl-5-thio-alpha-D-ribofuranose  (intracellular)
   Genes: mtnK [Mesau_05253]
   KEGG R04143

32. Methylthioadenosine methylthioribohydrolase, EC 3.2.2.16, 3.2.2.9
   adenine + 5-S-methyl-5-thio-alpha-D-ribofuranose <=> 5'-S-methyl-5'-thioadenosine + H2O  (intracellular)
   Genes: MESAU_RS13110 [Mesau_02668]
   KEGG R01401

33. S-Adenosyl-L-homocysteine homocysteinylribohydrolase, EC 3.2.2.9
   adenine + S-(5-deoxy-D-ribos-5-yl)-L-homocysteine zwitterion <=> S-adenosyl-L-homocysteine + H2O  (intracellular)
   Genes: MESAU_RS13110 [Mesau_02668]
   KEGG R00194

Genes: MESAU_RS03760, MESAU_RS08235, MESAU_RS04990, MESAU_RS18515, MESAU_RS29265, MESAU_RS20290, mtnA, mtnK, MESAU_RS13110, MESAU_RS17735, bmt, MESAU_RS22990, metK, ahcY, MESAU_RS04470, MESAU_RS29150, MESAU_RS03660, cysK, MESAU_RS20490, cysE, MESAU_RS19500, MESAU_RS11255, sseA, metX, MESAU_RS21875

Subsystem: Cysteine and methionine metabolism